# Microbial metabolism in diverse environments - Gemella haemolysans
KEGG pathway gha01120
Organism: Gemella haemolysans (Prokaryotes > Bacteria > Bacilli > Gemella)
Genes are placed on KEGG's reference pathway by orthology. The organism may not use every step.
Only part of this genome's gene assignments is listed here.
Class: Pathway map

Pentose phosphate pathway (Pentose phosphate cycle) (module M00004, complete in this genome)
(1) beta-D-Glucose 6-phosphate <=> D-Glucono-1,5-lactone 6-phosphate. beta-D-Glucose 6-phosphate + NADP+ <=> D-Glucono-1,5-lactone 6-phosphate + NADPH + H+ (R02736, EC 1.1.1.363, 1.1.1.49). Catalysed by glucose-6-phosphate 1-dehydrogenase: zwf (NCTC10459_01508). Alternatively: beta-D-Glucose 6-phosphate + NAD+ <=> D-Glucono-1,5-lactone 6-phosphate + NADH + H+ (R10907, EC 1.1.1.363). Catalysed by glucose-6-phosphate 1-dehydrogenase: zwf.
(2) D-Glucono-1,5-lactone 6-phosphate <=> 6-Phospho-D-gluconate. D-Glucono-1,5-lactone 6-phosphate + H2O <=> 6-Phospho-D-gluconate (R02035, EC 3.1.1.31). Catalysed by 6-phosphogluconolactonase: NCTC10459_00151.
(3) 6-Phospho-D-gluconate <=> D-Ribulose 5-phosphate. 6-Phospho-D-gluconate + NADP+ <=> D-Ribulose 5-phosphate + CO2 + NADPH + H+ (R01528, EC 1.1.1.44). Catalysed by 6-phosphogluconate dehydrogenase: yqjI (NCTC10459_01509). Alternatively: 6-Phospho-D-gluconate + NAD+ <=> D-Ribulose 5-phosphate + CO2 + NADH + H+ (R10221, EC 1.1.1.343). Catalysed by 6-phosphogluconate dehydrogenase: yqjI.
(4) D-Ribulose 5-phosphate <=> D-Xylulose 5-phosphate (R01529, EC 5.1.3.1). Catalysed by ribulose-phosphate 3-epimerase: rpe (NCTC10459_01072).
(5) From the product of step 3: D-Ribulose 5-phosphate <=> D-Ribose 5-phosphate. D-Ribose 5-phosphate <=> D-Ribulose 5-phosphate (R01056, EC 5.3.1.6). Catalysed by ribose 5-phosphate isomerase A: rpiA (NCTC10459_00198).
(6) D-Ribose 5-phosphate + D-Xylulose 5-phosphate <=> Sedoheptulose 7-phosphate + D-Glyceraldehyde 3-phosphate. Sedoheptulose 7-phosphate + D-Glyceraldehyde 3-phosphate <=> D-Ribose 5-phosphate + D-Xylulose 5-phosphate (R01641, EC 2.2.1.1). Catalysed by transketolase: tkt (NCTC10459_00928).
(7) Sedoheptulose 7-phosphate + D-Glyceraldehyde 3-phosphate <=> D-Erythrose 4-phosphate + D-Fructose 6-phosphate (R08575, EC 2.2.1.2). Catalysed by transaldolase: tal (NCTC10459_01297).
(8) D-Erythrose 4-phosphate + D-Xylulose 5-phosphate <=> D-Fructose 6-phosphate + D-Glyceraldehyde 3-phosphate. D-Fructose 6-phosphate + D-Glyceraldehyde 3-phosphate <=> D-Erythrose 4-phosphate + D-Xylulose 5-phosphate (R01067, EC 2.2.1.1). Catalysed by transketolase: tkt.
(9) D-Fructose 6-phosphate <=> alpha-D-Glucose 6-phosphate. alpha-D-Glucose 6-phosphate <=> D-Fructose 6-phosphate (R13199, EC 5.3.1.9). Catalysed by glucose-6-phosphate isomerase: pgi (NCTC10459_01339).
(10) alpha-D-Glucose 6-phosphate <=> beta-D-Glucose 6-phosphate (R02739, EC 5.3.1.9). Catalysed by glucose-6-phosphate isomerase: pgi.

Phosphate acetyltransferase-acetate kinase pathway, acetyl-CoA => acetate (module M00579, complete in this genome)
(1) Acetyl-CoA <=> Acetyl phosphate. Acetyl-CoA + Orthophosphate <=> CoA + Acetyl phosphate (R00230, EC 2.3.1.8). Catalysed by phosphate acetyltransferase: pta (NCTC10459_01442).
(2) Acetyl phosphate <=> Acetate. ATP + Acetate <=> ADP + Acetyl phosphate (R00315, EC 2.7.2.1). Catalysed by acetate kinase: ackA (NCTC10459_00909).

Reductive pentose phosphate cycle (Calvin cycle) (module M00165, partly present)
(1) CO2 + D-Ribulose 1,5-bisphosphate <=> 3-Phospho-D-glycerate. Reaction R00024.
(2) 3-Phospho-D-glycerate <=> 3-Phospho-D-glyceroyl phosphate. ATP + 3-Phospho-D-glycerate <=> ADP + 3-Phospho-D-glyceroyl phosphate (R01512, EC 2.7.2.3). Catalysed by phosphoglycerate kinase: pgk (NCTC10459_01502).
(3) 3-Phospho-D-glyceroyl phosphate <=> D-Glyceraldehyde 3-phosphate. D-Glyceraldehyde 3-phosphate + Orthophosphate + NAD+ <=> 3-Phospho-D-glyceroyl phosphate + NADH + H+ (R01061, EC 1.2.1.12). Catalysed by glyceraldehyde 3-phosphate dehydrogenase (phosphorylating): gap (NCTC10459_01503).
(4) D-Glyceraldehyde 3-phosphate <=> Glycerone phosphate (R01015, EC 5.3.1.1). Catalysed by triosephosphate isomerase (TIM): tpiA (NCTC10459_01501).
(5) D-Glyceraldehyde 3-phosphate + Glycerone phosphate <=> D-Fructose 1,6-bisphosphate. D-Fructose 1,6-bisphosphate <=> Glycerone phosphate + D-Glyceraldehyde 3-phosphate (R01068, EC 4.1.2.13). Catalysed by fructose-bisphosphate aldolase, class II: fba (NCTC10459_00785).
(6) D-Fructose 1,6-bisphosphate <=> D-Fructose 6-phosphate. D-Fructose 1,6-bisphosphate + H2O <=> D-Fructose 6-phosphate + Orthophosphate (R00762, EC 3.1.3.11). Catalysed by fructose-1,6-bisphosphatase III: fbp (NCTC10459_01188).
(7) D-Fructose 6-phosphate + D-Glyceraldehyde 3-phosphate <=> D-Erythrose 4-phosphate + D-Xylulose 5-phosphate. Reaction R01067 (tkt), as in step 8 of module M00004.
(8) D-Erythrose 4-phosphate + Glycerone phosphate <=> Sedoheptulose 1,7-bisphosphate. Sedoheptulose 1,7-bisphosphate <=> Glycerone phosphate + D-Erythrose 4-phosphate (R01829, EC 4.1.2.13). Catalysed by fructose-bisphosphate aldolase, class II: fba.
(9) From the product of step 7: D-Erythrose 4-phosphate + D-Fructose 6-phosphate <=> Sedoheptulose 7-phosphate + D-Glyceraldehyde 3-phosphate. Reaction R08575 (tal), as in step 7 of module M00004.
(10) From the product of step 8: Sedoheptulose 1,7-bisphosphate <=> Sedoheptulose 7-phosphate. Reaction R01845.
(11) Sedoheptulose 7-phosphate + D-Glyceraldehyde 3-phosphate <=> D-Ribose 5-phosphate + D-Xylulose 5-phosphate. Reaction R01641 (tkt), as in step 6 of module M00004.
(12) D-Ribose 5-phosphate <=> D-Ribulose 5-phosphate. Reaction R01056 (rpiA), as in step 5 of module M00004.
(13) From the product of step 11: D-Xylulose 5-phosphate <=> D-Ribulose 5-phosphate. Reaction R01529 (rpe), as in step 4 of module M00004.
(14) D-Ribulose 5-phosphate <=> D-Ribulose 1,5-bisphosphate. Reaction R01523.

C4-dicarboxylic acid cycle, NADP - malic enzyme type (module M00172, partly present)
(1) Phosphoenolpyruvate <=> Oxaloacetate. Orthophosphate + Oxaloacetate <=> H2O + Phosphoenolpyruvate + CO2 (R00345, EC 4.1.1.31). Catalysed by phosphoenolpyruvate carboxylase: ppc (NCTC10459_01082).
(2) Oxaloacetate <=> (S)-Malate. Reaction R00343.
(3) (S)-Malate <=> Pyruvate + CO2. Reaction R00216.
(4) Pyruvate <=> Phosphoenolpyruvate. ATP + Pyruvate + Orthophosphate <=> AMP + Phosphoenolpyruvate + Diphosphate (R00206, EC 2.7.9.1). Catalysed by pyruvate, orthophosphate dikinase: ppdK (NCTC10459_01343).

Further reactions
  Acetoacetyl-CoA <=> Acetyl-CoA. 2 Acetyl-CoA <=> CoA + Acetoacetyl-CoA (R00238, EC 2.3.1.9). Catalysed by acetyl-CoA C-acetyltransferase: thlA (NCTC10459_01679).
  Catechol <=> 2-Hydroxymuconate semialdehyde. Catechol + Oxygen <=> 2-Hydroxymuconate semialdehyde (R00816, EC 1.13.11.2). Catalysed by catechol 2,3-dioxygenase: catE (NCTC10459_00193).
  4-Methylcatechol <=> 2-Hydroxy-5-methyl-cis,cis-muconic semialdehyde. 4-Methylcatechol + Oxygen <=> 2-Hydroxy-5-methyl-cis,cis-muconic semialdehyde (R05295, EC 1.13.11.2). Catalysed by catechol 2,3-dioxygenase: catE.
  Acetyl-CoA <=> Pyruvate. 2 Reduced ferredoxin + Acetyl-CoA + CO2 + 2 H+ <=> 2 Oxidized ferredoxin + Pyruvate + CoA (R01196, EC 1.2.7.11). Catalysed by 2-oxoglutarate/2-oxoacid ferredoxin oxidoreductase subunit alpha: NCTC10459_00479; 2-oxoglutarate/2-oxoacid ferredoxin oxidoreductase subunit beta: porB (NCTC10459_00480).
  Succinyl-CoA <=> 2-Oxoglutarate. 2 Reduced ferredoxin + Succinyl-CoA + CO2 + 2 H+ <=> 2 Oxidized ferredoxin + 2-Oxoglutarate + CoA (R01197, EC 1.2.7.11, 1.2.7.3). Catalysed by 2-oxoglutarate/2-oxoacid ferredoxin oxidoreductase subunit alpha: NCTC10459_00479; 2-oxoglutarate/2-oxoacid ferredoxin oxidoreductase subunit beta: porB.
  Glycine <=> L-Serine. 5,10-Methylenetetrahydrofolate + Glycine + H2O <=> Tetrahydrofolate + L-Serine (R00945, EC 2.1.2.1). Catalysed by glycine hydroxymethyltransferase: glyA (NCTC10459_01158).
  D-Glycerate <=> 2-Phospho-D-glycerate. D-Glycerate + ATP <=> 2-Phospho-D-glycerate + ADP (R08572, EC 2.7.1.165). Catalysed by glycerate 2-kinase: glxK (NCTC10459_00919).
  2-Phospho-D-glycerate <=> Phosphoenolpyruvate. 2-Phospho-D-glycerate <=> Phosphoenolpyruvate + H2O (R00658, EC 4.2.1.11). Catalysed by enolase 1/2/3: eno (NCTC10459_01500).
  Formate + Tetrahydrofolate <=> 10-Formyltetrahydrofolate. Tetrahydrofolate + Formate + ATP <=> ADP + Orthophosphate + 10-Formyltetrahydrofolate (R00943, EC 6.3.4.3). Catalysed by formate--tetrahydrofolate ligase: fhs (NCTC10459_00803).
  10-Formyltetrahydrofolate <=> 5,10-Methenyltetrahydrofolate. 5,10-Methenyltetrahydrofolate + H2O <=> 10-Formyltetrahydrofolate + H+ (R01655, EC 3.5.4.9). Catalysed by methylenetetrahydrofolate dehydrogenase (NADP+) / methenyltetrahydrofolate cyclohydrolase: folD (NCTC10459_00965).
  5,10-Methenyltetrahydrofolate <=> 5,10-Methylenetetrahydrofolate. 5,10-Methylenetetrahydrofolate + NADP+ <=> 5,10-Methenyltetrahydrofolate + NADPH (R01220, EC 1.5.1.5). Catalysed by methylenetetrahydrofolate dehydrogenase (NADP+) / methenyltetrahydrofolate cyclohydrolase: folD.
  5,10-Methylenetetrahydrofolate <=> 5-Methyltetrahydrofolate. 5-Methyltetrahydrofolate + NAD+ <=> 5,10-Methylenetetrahydrofolate + NADH + H+ (R07168, EC 1.5.1.54). Catalysed by methionine synthase / methylenetetrahydrofolate reductase (NADH): metH (NCTC10459_01407).
  L-Aspartate <=> 4-Phospho-L-aspartate. ATP + L-Aspartate <=> ADP + 4-Phospho-L-aspartate (R00480, EC 2.7.2.4). Catalysed by aspartate kinase: thrA (NCTC10459_00333).
  4-Phospho-L-aspartate <=> L-Aspartate 4-semialdehyde. L-Aspartate 4-semialdehyde + Orthophosphate + NADP+ <=> 4-Phospho-L-aspartate + NADPH + H+ (R02291, EC 1.2.1.11). Catalysed by aspartate-semialdehyde dehydrogenase: asd (NCTC10459_00329).
  D-Fructose 6-phosphate <=> D-Fructose 1,6-bisphosphate. ATP + D-Fructose 6-phosphate <=> ADP + D-Fructose 1,6-bisphosphate (R00756, EC 2.7.1.11). Catalysed by 6-phosphofructokinase 1: pfkA (NCTC10459_01650).
  Glycolaldehyde <=> Glycolate. Glycolaldehyde + NAD+ + H2O <=> Glycolate + NADH + H+ (R01333, EC 1.2.1.21). Catalysed by lactaldehyde dehydrogenase / glycolaldehyde dehydrogenase: aldA (NCTC10459_01510).
  Pyruvate <=> Phosphoenolpyruvate. ATP + Pyruvate <=> ADP + Phosphoenolpyruvate (R00200, EC 2.7.1.40). Catalysed by pyruvate kinase: pyk_1 (NCTC10459_00453), pyk_2 (NCTC10459_01649), pyk_3 (NCTC10459_01672).
  Pyruvate <=> Acetyl-CoA. Pyruvate + CoA + NAD+ <=> Acetyl-CoA + CO2 + NADH + H+ (R00209, EC 1.2.1.104). Catalysed by pyruvate dehydrogenase E1 component subunit alpha: acoA (NCTC10459_01427); pyruvate dehydrogenase E1 component subunit beta: pdhB (NCTC10459_01426); dihydrolipoyl dehydrogenase: NCTC10459_01424; pyruvate dehydrogenase E2 component (dihydrolipoyllysine-residue acetyltransferase): pdhC (NCTC10459_01425).
  Pyruvate <=> Acetyl-CoA. Acetyl-CoA + Formate <=> CoA + Pyruvate (R00212, EC 2.3.1.54). Catalysed by formate C-acetyltransferase: pflB (NCTC10459_00558).
  L-Glutamate <=> 2-Oxoglutarate. L-Glutamate + NAD+ + H2O <=> 2-Oxoglutarate + Ammonia + NADH + H+ (R00243, EC 1.4.1.2). Catalysed by glutamate dehydrogenase: NCTC10459_01323.
  2-Oxoglutarate <=> Succinyl-CoA. 2-Oxoglutarate + CoA + NAD+ <=> Succinyl-CoA + CO2 + NADH + H+ (R08549, EC 1.2.1.105). Catalysed by dihydrolipoyl dehydrogenase: NCTC10459_01424.
  D-Ribose 5-phosphate <=> 5-Phospho-alpha-D-ribose 1-diphosphate. ATP + D-Ribose 5-phosphate <=> AMP + 5-Phospho-alpha-D-ribose 1-diphosphate (R01049, EC 2.7.6.1). Catalysed by ribose-phosphate pyrophosphokinase: prs (NCTC10459_01157).
  L-Serine <=> O-Acetyl-L-serine. L-Serine + Acetyl-CoA <=> O-Acetyl-L-serine + CoA (R00586, EC 2.3.1.30). Catalysed by serine O-acetyltransferase: cysE (NCTC10459_00208).
  Hydrogen sulfide + O-Acetyl-L-serine <=> Acetate + L-Cysteine. O-Acetyl-L-serine + Hydrogen sulfide <=> L-Cysteine + Acetate (R00897, EC 2.5.1.47). Catalysed by cysteine synthase: cysK (NCTC10459_00207).
  L-Serine <=> 5,10-Methylenetetrahydromethanopterin. L-Serine + 5,6,7,8-Tetrahydromethanopterin <=> 5,10-Methylenetetrahydromethanopterin + Glycine + H2O (R09099, EC 2.1.2.1). Catalysed by glycine hydroxymethyltransferase: glyA.
  2-Phospho-D-glycerate <=> 3-Phospho-D-glycerate (R01518, EC 5.4.2.11). Catalysed by 2,3-bisphosphoglycerate-dependent phosphoglycerate mutase: gpmA_3 (NCTC10459_00848).
  alpha-D-Glucose 6-phosphate <=> beta-D-Fructose 6-phosphate (R02740, EC 5.3.1.9). Catalysed by glucose-6-phosphate isomerase: pgi.
  2,3-Dihydroxytoluene <=> 2-Hydroxy-6-keto-2,4-heptadienoate. 2,3-Dihydroxytoluene + Oxygen <=> 2-Hydroxy-6-keto-2,4-heptadienoate (R04089, EC 1.13.11.2). Catalysed by catechol 2,3-dioxygenase: catE.
  L-Aspartate 4-semialdehyde <=> (2S,4S)-4-Hydroxy-2,3,4,5-tetrahydrodipicolinate. L-Aspartate 4-semialdehyde + Pyruvate <=> (2S,4S)-4-Hydroxy-2,3,4,5-tetrahydrodipicolinate + H2O (R10147, EC 4.3.3.7). Catalysed by 4-hydroxy-tetrahydrodipicolinate synthase: dapA (NCTC10459_00288).
  Ammonia <=> L-Glutamine. ATP + L-Glutamate + Ammonia <=> ADP + Orthophosphate + L-Glutamine (R00253, EC 6.3.1.2). Catalysed by glutamine synthetase: glnA (NCTC10459_00630).
  Acrylic acid <=> Acrylamide. Acrylic acid + Ammonia <=> Acrylamide + H2O (R05551, EC 3.5.1.4). Catalysed by amidase: gatA_2 (NCTC10459_00365).
  3'-Phosphoadenylyl sulfate <=> Adenylyl sulfate. 3'-Phosphoadenylyl sulfate + H2O <=> Adenylyl sulfate + Orthophosphate (R00508, EC 3.1.3.7). Catalysed by bifunctional oligoribonuclease and PAP phosphatase NrnA: nrnA_1 (NCTC10459_01316).
  O-Succinyl-L-homoserine + Hydrogen sulfide <=> L-Homocysteine + Succinate (R01288, EC 2.5.1.48). Catalysed by cystathionine gamma-synthase: metI (NCTC10459_01102).
  Thiosulfate <=> Sulfite. Thiosulfate + Cyanide ion <=> Sulfite + Thiocyanate (R01931, EC 2.8.1.1). Catalysed by thiosulfate/3-mercaptopyruvate sulfurtransferase: cysA1 (NCTC10459_00533).
  D-Glucose 1-phosphate <=> UDP-glucose. UTP + D-Glucose 1-phosphate <=> Diphosphate + UDP-glucose (R00289, EC 2.7.7.9). Catalysed by UTP--glucose-1-phosphate uridylyltransferase: gtaB_2 (NCTC10459_00119).
  (R)-Lactate <=> Pyruvate. (R)-Lactate + NAD+ <=> Pyruvate + NADH + H+ (R00704, EC 1.1.1.28). Catalysed by D-lactate dehydrogenase: NCTC10459_01541.
  D-Fructose 1-phosphate <=> Glycerone phosphate. D-Fructose 1-phosphate <=> Glycerone phosphate + D-Glyceraldehyde (R02568, EC 4.1.2.13). Catalysed by fructose-bisphosphate aldolase, class II: fba.
  D-Glucose 1-phosphate <=> alpha-D-Glucose 6-phosphate (R00959, EC 5.4.2.2). Catalysed by phosphoglucomutase: pgcA (NCTC10459_00516).
  Butanoyl-CoA <=> Crotonoyl-CoA. Butanoyl-CoA + FAD <=> FADH2 + Crotonoyl-CoA (R01175, EC 1.3.8.1). Catalysed by butyryl-CoA dehydrogenase: caiA (NCTC10459_00681).
  L-Homoserine <=> O-Phospho-L-homoserine. ATP + L-Homoserine <=> ADP + O-Phospho-L-homoserine (R01771, EC 2.7.1.39). Catalysed by homoserine kinase: thrB (NCTC10459_00330).
  O-Phospho-L-homoserine <=> L-Threonine. O-Phospho-L-homoserine + H2O <=> L-Threonine + Orthophosphate (R01466, EC 4.2.3.1). Catalysed by threonine synthase: thrC (NCTC10459_00331).
  L-Homoserine <=> L-Aspartate 4-semialdehyde. L-Homoserine + NAD+ <=> L-Aspartate 4-semialdehyde + NADH + H+ (R01773, EC 1.1.1.3). Catalysed by homoserine dehydrogenase: hom (NCTC10459_00332).
  L-Homoserine <=> L-Aspartate 4-semialdehyde. L-Homoserine + NADP+ <=> L-Aspartate 4-semialdehyde + NADPH + H+ (R01775, EC 1.1.1.3). Catalysed by homoserine dehydrogenase: hom.
  L-Homoserine <=> O-Succinyl-L-homoserine. Succinyl-CoA + L-Homoserine <=> CoA + O-Succinyl-L-homoserine (R01777, EC 2.3.1.46). Catalysed by homoserine O-succinyltransferase/O-acetyltransferase: metA (NCTC10459_00303).
  (S)-Lactaldehyde <=> (S)-Lactate. (S)-Lactaldehyde + NAD+ + H2O <=> (S)-Lactate + NADH + H+ (R01446, EC 1.2.1.22). Catalysed by lactaldehyde dehydrogenase / glycolaldehyde dehydrogenase: aldA.
  (S)-Lactate <=> Pyruvate. (S)-Lactate + NAD+ <=> Pyruvate + NADH + H+ (R00703, EC 1.1.1.27). Catalysed by L-lactate dehydrogenase: ldhP (NCTC10459_00005).
  N-Succinyl-LL-2,6-diaminoheptanedioate <=> LL-2,6-Diaminoheptanedioate. N-Succinyl-LL-2,6-diaminoheptanedioate + H2O <=> Succinate + LL-2,6-Diaminoheptanedioate (R02734, EC 3.5.1.18). Catalysed by succinyl-diaminopimelate desuccinylase: NCTC10459_00635.
  meso-2,6-Diaminoheptanedioate <=> L-Lysine. meso-2,6-Diaminoheptanedioate <=> L-Lysine + CO2 (R00451, EC 4.1.1.20). Catalysed by diaminopimelate decarboxylase: lysA (NCTC10459_00287).
  D-Fructose <=> D-Fructose 1-phosphate. Protein N(pi)-phospho-L-histidine + D-Fructose <=> Protein histidine + D-Fructose 1-phosphate (R03232, EC 2.7.1.202). Catalysed by fructose PTS system EIIBC or EIIC component: fruA (NCTC10459_00037).
  2,3,4,5-Tetrahydrodipicolinate <=> (2S,4S)-4-Hydroxy-2,3,4,5-tetrahydrodipicolinate. 2,3,4,5-Tetrahydrodipicolinate + NAD+ + H2O <=> (2S,4S)-4-Hydroxy-2,3,4,5-tetrahydrodipicolinate + NADH + H+ (R04198, EC 1.17.1.8). Catalysed by 4-hydroxy-tetrahydrodipicolinate reductase: dapB (NCTC10459_00289).
  2,3,4,5-Tetrahydrodipicolinate <=> (2S,4S)-4-Hydroxy-2,3,4,5-tetrahydrodipicolinate. 2,3,4,5-Tetrahydrodipicolinate + NADP+ + H2O <=> (2S,4S)-4-Hydroxy-2,3,4,5-tetrahydrodipicolinate + NADPH + H+ (R04199, EC 1.17.1.8). Catalysed by 4-hydroxy-tetrahydrodipicolinate reductase: dapB.
  3-Sulfocatechol <=> 2-Hydroxymuconate. 3-Sulfocatechol + Oxygen + H2O <=> 2-Hydroxymuconate + Sulfite (R07795, EC 1.13.11.2). Catalysed by catechol 2,3-dioxygenase: catE.
  Chloroacetic acid <=> Glycolate. Chloroacetic acid + H2O <=> Glycolate + Hydrochloric acid (R05287, EC 3.8.1.2). Catalysed by 2-haloacid dehalogenase: yfnB_2 (NCTC10459_01176).
  3-Vinylcatechol <=> 2-Hydroxy-6-oxoocta-2,4,7-trienoate. 3-Vinylcatechol + Oxygen <=> 2-Hydroxy-6-oxoocta-2,4,7-trienoate (R05404, EC 1.13.11.2). Catalysed by catechol 2,3-dioxygenase: catE.
  4-Chlorocatechol <=> 5-Chloro-2-hydroxymuconic semialdehyde. 4-Chlorocatechol + Oxygen <=> 5-Chloro-2-hydroxymuconic semialdehyde (R05406, EC 1.13.11.2). Catalysed by catechol 2,3-dioxygenase: catE.
  2-Phenylacetamide <=> Phenylacetic acid. 2-Phenylacetamide + H2O <=> Phenylacetic acid + Ammonia (R02540, EC 3.5.1.4). Catalysed by amidase: gatA_2.
  Benzamide <=> Benzoate. Benzamide + H2O <=> Benzoate + Ammonia (R05590, EC 3.5.1.4). Catalysed by amidase: gatA_2.
  (R)-Lactate <=> Methylglyoxal. (R)-Lactate <=> Methylglyoxal + H2O (R09796, EC 4.2.1.130). Catalysed by D-lactate dehydratase / protein deglycase: hchA (NCTC10459_00603).
  scyllo-Inositol <=> 2,4,6/3,5-Pentahydroxycyclohexanone. scyllo-Inositol + NADP+ <=> 2,4,6/3,5-Pentahydroxycyclohexanone + NADPH + H+ (R09954, EC 1.1.1.-). Catalysed by scyllo-inositol 2-dehydrogenase (NADP+): yhhX (NCTC10459_00547).

Modules complete in this genome
  Pentose phosphate pathway (Pentose phosphate cycle) (M00004)
  Pentose phosphate pathway, oxidative phase, glucose-6P => ribulose-5P (M00006)
  Pentose phosphate pathway, non-oxidative phase, fructose-6P => ribose-5P (M00007)
  Phosphate acetyltransferase-acetate kinase pathway, acetyl-CoA => acetate (M00579)

Related pathways
  Glycolysis / Gluconeogenesis; Citrate cycle (TCA cycle); Pentose phosphate pathway; Fructose and mannose metabolism; Purine metabolism; Glycine, serine and threonine metabolism; Lysine biosynthesis; Lysine degradation; Chlorocyclohexane and chlorobenzene degradation; Benzoate degradation; Inositol phosphate metabolism; Pyruvate metabolism; Xylene degradation; Glyoxylate and dicarboxylate metabolism; Styrene degradation; Methane metabolism; Nicotinate and nicotinamide metabolism; Nitrogen metabolism; Sulfur metabolism
